Cardiolipin Biosynthesis CL(i-13:0/a-21:0/a-15:0/i-14:0) (SMP0056278, PW057196)

Organism: Homo sapiens
Category: Disease

Reactions and transport:
1. NADH + Dihydroxyacetone phosphate + Hydrogen Ion => NAD + Glycerol 3-phosphate; enzyme: Glycerol-3-phosphate dehydrogenase [NAD(+)], cytoplasmic (GPD1)
2. Isotridecanoyl-CoA + Glycerol 3-phosphate => Coenzyme A + LPA(i-13:0/0:0); enzyme: Glycerol-3-phosphate acyltransferase 1, mitochondrial (GPAM)
3. LPA(i-13:0/0:0) + Anteisoheneicosanoyl-CoA => Coenzyme A + PA(i-13:0/a-21:0); enzyme: 1-acyl-sn-glycerol-3-phosphate acyltransferase epsilon (AGPAT5)
4. Cytidine triphosphate + PA(i-13:0/a-21:0) => Pyrophosphate + CDP-DG(i-13:0/a-21:0); enzyme: Phosphatidate cytidylyltransferase 2 (CDS2); EC 2.7.7.41
5. CDP-DG(i-13:0/a-21:0) + Glycerol 3-phosphate => Cytidine monophosphate + PGP(i-13:0/a-21:0); enzyme: CDP-diacylglycerol--glycerol-3-phosphate 3-phosphatidyltransferase, mitochondrial (PGS1); EC 2.7.8.5
6. PGP(i-13:0/a-21:0) + Water => PG(i-13:0/a-21:0) + Phosphate; enzyme: Phosphatidylglycerophosphatase and protein-tyrosine phosphatase 1 (PTPMT1)
7. CDP-DG(a-15:0/i-14:0) + PG(i-13:0/a-21:0) => Cytidine monophosphate + CL(i-13:0/a-21:0/a-15:0/i-14:0); enzyme: Cardiolipin synthase (CRLS1)

Linked pathways:
Glycolysis via Dihydroxyacetone phosphate

Proteins:
Phosphatidate cytidylyltransferase 2 (CDS2, O95674); Cardiolipin synthase (CRLS1, Q9UJA2); CDP-diacylglycerol--glycerol-3-phosphate 3-phosphatidyltransferase, mitochondrial (PGS1, Q32NB8); Glycerol-3-phosphate acyltransferase 1, mitochondrial (GPAM, Q9HCL2); Glycerol-3-phosphate dehydrogenase [NAD(+)], cytoplasmic (GPD1, P21695); Phosphatidylglycerophosphatase and protein-tyrosine phosphatase 1 (PTPMT1, Q8WUK0); 1-acyl-sn-glycerol-3-phosphate acyltransferase epsilon (AGPAT5, Q9NUQ2)

Metabolites:
Anteisoheneicosanoyl-CoA; CDP-DG(a-15:0/i-14:0); CDP-DG(i-13:0/a-21:0); CL(i-13:0/a-21:0/a-15:0/i-14:0); Coenzyme A; Cytidine monophosphate; Cytidine triphosphate; Dihydroxyacetone phosphate; Glycerol 3-phosphate; Hydrogen Ion; Isotridecanoyl-CoA; LPA(i-13:0/0:0); NAD; NADH; PA(i-13:0/a-21:0); PG(i-13:0/a-21:0); PGP(i-13:0/a-21:0); Phosphate; Pyrophosphate; Water

Summary:
Cardiolipin (CL) is an important component of the inner mitochondrial membrane where it constitutes about 20% of the total lipid composition. It is essential for the optimal function of numerous enzymes that are involved in mitochondrial energy metabolism. (Wikipedia) Cardiolipin biosynthesis occurs mainly in the mitochondria, but there also exists an alternative synthesis route for CDP-diacylglycerol that takes place in the endoplasmic reticulum. This second route may supplement this pathway. All membrane-localized enzymes are coloured dark green in the image. First, dihydroxyacetone phosphate (or glycerone phosphate) from glycolysis is used by the cytosolic enzyme glycerol-3-phosphate dehydrogenase [NAD(+)] to synthesize sn-glycerol 3-phosphate. Second, the mitochondrial outer membrane enzyme glycerol-3-phosphate acyltransferase esterifies an acyl-group to the sn-1 position of sn-glycerol 3-phosphate to form 1-acyl-sn-glycerol 3-phosphate (lysophosphatidic acid or LPA). Third, the enzyme 1-acyl-sn-glycerol-3-phosphate acyltransferase converts LPA into phosphatidic acid (PA or 1,2-diacyl-sn-glycerol 3-phosphate) by esterifying an acyl-group to the sn-2 position of the glycerol backbone. PA is then transferred to the inner mitochondrial membrane to continue cardiolipin synthesis. Fourth, magnesium-dependent phosphatidate cytidylyltransferase catalyzes the conversion of PA into CDP-diacylglycerol. Fifth, CDP-diacylglycerol--glycerol-3-phosphate 3-phosphatidyltransferase synthesizes phosphatidylglycerophosphate (PGP). Sixth, phosphatidylglycerophosphatase and protein-tyrosine phosphatase dephosphorylates PGP to form phosphatidylglycerol (PG). Last, cardiolipin synthase catalyzes the synthesis of cardiolipin by transferring a phosphatidyl group from a second CDP-diacylglycerol to PG. It requires a divalent metal cation cofactor. Newly synthesized cardiolipins undergo remodeling, a process carried out by the enzyme tafazzin. A mutated tafazzin gene disrupts this post-synthetic remodeling and causes Barth syndrome (BTHS), an X-linked human disease (PMID: 16973164). BTHS patients seem to lack acyl specificity and consequently, many potential cardiolipin species can exist (PMID: 16226238).

References:
PMID 16678169, PMID 21173190, PMID 22409430, PMID 18238778, PMID 16460752, PMID 24549054, PMID 7772607, PMID 14702039, PMID 17974005